A KEGG organism pathway
Organism: Staphylococcus aureus 04-02981 (MRSA) (Prokaryotes > Bacteria > Bacilli > Staphylococcus)
Projected from a reference pathway through KEGG orthologs, so not all of it need apply to this organism.

## Genes
- SA2981_tRNA26: tRNA-Met [K14230]
- SA2981_tRNA39: tRNA-Met [K14230]
- SA2981_tRNA43: tRNA-Met [K14230]
- SA2981_tRNA44: tRNA-Met [K14230]
- dnaK (SA2981_1538): Chaperone protein DnaK [K04043]
- groEL (SA2981_1970): Heat shock protein 60 family chaperone GroEL [K04077; EC 5.6.1.7]

This pathway is Integrated stress response (ISR) signaling pathway - Staphylococcus aureus 04-02981 (MRSA).
KEGG pathway suy04156
Class: Cellular Processes > Cell growth and death
